A KEGG organism pathway
Organism: Nostoc sp. PCC 7524 (Prokaryotes > Bacteria > Cyanobacteriota > Nostoc)
Genes are placed on KEGG's reference pathway by orthology. The organism may not use every step.

[Reaction sequence 1]
1) D-Glucose 1-phosphate => dTDP-glucose. dTTP + D-Glucose 1-phosphate <=> Diphosphate + dTDP-glucose (R02328, EC 2.7.7.24). Catalysed by glucose-1-phosphate thymidylyltransferase: Nos7524_2524.
2) dTDP-glucose => dTDP-4-oxo-6-deoxy-D-glucose. dTDP-glucose <=> dTDP-4-oxo-6-deoxy-D-glucose + H2O (R06513, EC 4.2.1.46). Catalysed by dTDP-glucose 4,6-dehydratase: Nos7524_4893.
3) dTDP-4-oxo-6-deoxy-D-glucose <=> dTDP-4-dehydro-beta-L-rhamnose (R06514, EC 5.1.3.13). Catalysed by dTDP-4-dehydrorhamnose 3,5-epimerase: Nos7524_0430, Nos7524_2522.
4) dTDP-4-dehydro-beta-L-rhamnose => dTDP-L-rhamnose. dTDP-L-rhamnose + NADP+ <=> dTDP-4-dehydro-beta-L-rhamnose + NADPH + H+ (R02777, EC 1.1.1.133). Catalysed by dTDP-4-dehydrorhamnose reductase: Nos7524_0951, Nos7524_2523.

This pathway is Polyketide sugar unit biosynthesis - Nostoc sp. PCC 7524.
KEGG pathway nop00523
Class: Metabolism > Metabolism of terpenoids and polyketides

[Modules complete in this genome]
dTDP-L-Rha biosynthesis, Glc-1P => dTDP-L-Rha (M00793)
